Amino Acid Metabolism in an organism or community that the file does not name
Subsystem of SRR9274765.asm1 (Gibbons-Lab/2021_microbiome_course_data), a genome-scale metabolic model of an organism or community that the file does not name. It holds 34 reactions and 24 genes.
The model file names no subsystems; reactions are grouped by the subsystem or pathway that their identifiers have in BiGG, VMH, KEGG or MetaCyc, so a group may be only a fragment of its pathway.

reaction | equation | compartment | EC | gene rule | PMID
2ACLMM: 2-Acetolactate methylmutase | (S)-2-Acetolactate → 2-Oxo-3-hydroxyisovalerate | cytosol | - | k141_165_2 | -
KARA4: (R)-2,3-Dihydroxy-3-methylbutanoate:NADP+ oxidoreductase | (R)-2,3-Dihydroxy-3-methylbutanoate + NADP+ ⇌ 2-Oxo-3-hydroxyisovalerate + H+ + NADPH | cytosol | - | k141_165_2 | -
2MBALDH: 2 methylbutanal dehydrogenase acid forming | 2 methylbutyraldehyde + H2O + NAD+ ⇌ 2 methyl butanoic acid + 2 H+ + NADH | cytosol | - | - | -
ACLS_b: Acetolactate synthase | (S)-2-Acetolactate + Thiamine diphosphate ⇌ Hydroxy ethyl Thiamin diphosphate + Pyruvate | cytosol | 2.2.1.6 | k141_12_5 | -
ACSERHS: O3-Acetyl-L-serine acetate-lyase (adding hydrogen sulfide) | O-Acetyl-L-serine + Reduced thioredoxin + Thiosulfate → Acetate + L-Cysteine + Sulfite + Oxidized thioredoxin + H+ | cytosol | - | k141_125_33 | -
ASPTA4: Aspartate transaminase | 2-Oxoglutarate + L-Cysteine → L-Glutamate + Mercaptopyruvate | cytosol | - | k141_11_54 | -
ALAD_L: L-alanine dehydrogenase | L-Alanine + H2O + NAD+ → H+ + NADH + Ammonium + Pyruvate | cytosol | 1.4.1.1 | k141_163_34 | -
ASAD_1: Aspartate-semialdehyde dehydrogenase | 4-Phospho-L-aspartate + NADPH + H+ ⇌ L-Aspartate 4-semialdehyde + NADP+ + Phosphate | cytosol | - | k141_60_38 | -
CSPMDDH: Carboxyspermidine dehydrogenase | L-Aspartate 4-semialdehyde + H+ + NADPH + Putrescine → Carboxyspermidine + H2O + NADP+ | cytosol | 1.5.1.43 | k141_160_151 | -
CSPMDDC: Carboxynorspermidine decarboxylase | Carboxyspermidine + H+ → CO2 + Spermidine | cytosol | 4.1.1.96 | k141_20_1 | -
CBPS_1: Carbamoyl-phosphate synthase (glutamine-hydrolysing) | 2 ATP + L-Glutamine + H2O + Bicarbonate → 2 ADP + Carbamoyl phosphate + L-Glutamate + 2 H+ + Phosphate | cytosol | - | k141_128_25 and k141_128_26 | -
CHORS_1: Chorismate synthase | 5-O-(1-Carboxyvinyl)-3-phosphoshikimate → Chorismate + Phosphate | cytosol | - | k141_81_15 | -
CYSGL: Cystathionine gamma-lyase | O-Acetyl-L-serine + L-Homocysteine → Acetate + L-Cystathionine + H+ | cytosol | - | k141_151_32 | -
HCITS: Homocitrate synthase | Acetyl-CoA + 2-Oxoglutarate + H2O + 2 H+ → CoA + 2 Hydroxybutane 1 2 4 tricarboxylate C7H7O7 | cytosol | - | k141_115_3 or k141_115_6 | -
IPMD_1: 3-isopropylmalate dehydrogenase | 3-Carboxy-2-hydroxy-4-methylpentanoate + NAD+ → (2S)-2-isopropyl-3-oxosuccinate + H+ + NADH | cytosol | - | k141_115_2 | -
IPMD2: (2S)-2-isopropyl-3-oxosuccinate decarboxylation (spontaneous) | (2S)-2-isopropyl-3-oxosuccinate + H+ → 4-Methyl-2-oxopentanoate + CO2 | cytosol | - | - | -
LASP2OA: L-Aspartate 2-oxoglutarate aminotransferase | L-Arogenate + Oxaloacetate ⇌ L-Aspartate + Prephenate + H+ | cytosol | - | k141_159_7 | -
ARGSS2: Argininosuccinate synthase, reversible | L-Aspartate + ATP + L-Citrulline → AMP + N(omega)-(L-Arginino)succinate + Diphosphate + H+ | cytosol | - | k141_150_12 | -
LDAPAT: LL-diaminopimelate aminotransferase | LL-2,6-Diaminoheptanedioate + 2-Oxoglutarate → L-Glutamate + H2O + H+ + 2,3,4,5-Tetrahydrodipicolinate | cytosol | 2.6.1.83 | k141_128_18 | -
LHISO: L-Histidinol NAD oxidoreductase | L-Histidinol + NAD+ → H+ + L-Histidinal + NADH | cytosol | - | k141_160_131 | -
LHIST: L-Histidinal NAD oxidoreductase | H2O + L-Histidinal + NAD+ → 2 H+ + L-Histidine + NADH | cytosol | - | k141_160_131 | -
PRATPP_1: Phosphoribosyl-ATP pyrophosphatase | H2O + 1-(5-Phosphoribosyl)-ATP → Diphosphate + 1-(5-Phosphoribosyl)-AMP + H+ | cytosol | - | k141_133_11 | -
PRO1y: Proline oxidase (L-proline, NADP) | NADP+ + L-Proline → 1-Pyrroline-5-carboxylate + 2 H+ + NADPH | cytosol | 1.5.1.2 | k141_144_32 | -
PTAILE: 2 oxobutanoyl coa phosphotransacetylation | 2-Methylbutanoyl-CoA + Phosphate → 2 methylbutanoyl p + CoA | cytosol | - | k141_82_9 | -
ACKILE: 2 methylbutanoyl p acyl kinase | 2 methylbutanoyl p + ADP → 2 methyl butanoic acid + ATP | cytosol | - | k141_82_10 | -
PTALEU: Isovaleryl coa phosphotransacetylation | Isovaleryl-CoA + Phosphate → CoA + Isovaleryl phosphate | cytosol | - | k141_82_9 | -
ACKLEU: Isovaleryl p acyl kinase | ADP + Isovaleryl phosphate → 3 methylbutanoic acid + ATP | cytosol | - | k141_82_10 | -
PTAVAL: Isobutyryl phosphotransacetylase | Isobutyryl-CoA + Phosphate → CoA + Isobutyryl phosphate | cytosol | - | k141_82_9 | -
ACKVAL: Isobutyryl p acyl kinase | ADP + Isobutyryl phosphate → 2 methylpropanoic acid + ATP | cytosol | - | k141_82_10 | -
2MPAt6: 2 methylpropanoic acid transport H symport | 2 methylpropanoic acid [cytosol] + H+ [cytosol] ⇌ 2 methylpropanoic acid [extracellular space] + H+ [extracellular space] | several | - | - | -
PTHRP: Phospho-threonine phosphatase | H2O + L-Threonine O-3-phosphate ⇌ Phosphate + L-Threonine | cytosol | - | - | -
PUTA3 | L-Glutamate 5-semialdehyde + H2O + NAD+ → L-Glutamate + 2 H+ + NADH | cytosol | 1.2.1.88, 1.5.1.12 | k141_144_32 | -
SHKK_1: Shikimate kinase | ATP + Shikimate → ADP + Shikimate 5-phosphate + H+ | cytosol | - | k141_8_12 | -
STPT1: Phosphoserine:homoserine phosphotransferase | L-Homoserine + O-Phospho-L-serine → O-Phospho-L-homoserine + L-Serine | cytosol | - | - | -

Genes: k141_165_2, k141_82_10, k141_12_5, k141_125_33, k141_163_34, k141_150_12, k141_60_38, k141_11_54, k141_128_25, k141_128_26, k141_81_15, k141_20_1, k141_160_151, k141_151_32, k141_115_3, k141_115_6, k141_115_2, k141_159_7, k141_128_18, k141_160_131, k141_133_11, k141_144_32, k141_82_9, k141_8_12